One subsystem of AGORA2 Helicobacter pylori NQ367, a genome-scale metabolic model of Helicobacter pylori NQ367, version 2.01: 5 reactions and 7 genes.
Reactions are grouped by the subsystem they have in other AGORA2 strains.

1. Acetate Coenzyme A Ligase (ADP-Forming), EC 6.2.1.13
   ATP + CoA + Propionate -> ADP + phosphate + Propanoyl-CoA  (cytoplasm)
   Genes: (HPNQ367_RS03540 or WP_001175438.1) and unknown gene

2. S 2 Methyl 3 oxopropanoyl CoA pyruvate carboxyltransferase
   (S)-methylmalonyl-CoA(5-) + Pyruvate <-> Oxaloacetate + Propanoyl-CoA  (cytoplasm)
   Genes: WP_001124607.1 or HPNQ367_RS03600

3. Malonyl CoA pyruvate carboxytransferase
   Malonyl-CoA + Pyruvate <-> Acetyl-CoA + Oxaloacetate  (cytoplasm)
   Genes: HPNQ367_RS03600 or WP_001124607.1

4. (S)-Methylmalonyl-CoA hydrolase
   H2O + (S)-methylmalonyl-CoA(5-) <-> Methylmalonate + CoA + H+  (cytoplasm)
   Genes: HPNQ367_RS03885

5. 3-Oxopropanoate:NADP+ oxidoreductase (decarboxylating, CoA-acetylating)
   CoA + 3-oxopropanoate + NADP+ <-> H+ + Malonyl-CoA + NADPH  (cytoplasm)
   Genes: HPNQ367_RS06230 or WP_000860949.1

Genes: HPNQ367_RS03540, WP_001175438.1, HPNQ367_RS03600, WP_001124607.1, HPNQ367_RS03885, HPNQ367_RS06230, WP_000860949.1

Subsystem: Propanoate metabolism